Vitamin B6 metabolism in an organism or community that the file does not name
Subsystem of Rmarinus_578_model (steinng/rmarinus), a genome-scale metabolic model of an organism or community that the file does not name. It holds 6 reactions and 10 genes.

- D-Erythrose 4-phosphate + H2O + NAD+ ⇌ 4-Phospho-D-erythronate + 2 H+ + NADH in the cytosol. Erythrose 4-phosphate dehydrogenase (EC 1.2.1.72), encoded by peg.1818.
- 4-Phospho-D-erythronate + NAD+ ⇌ H+ + NADH + 2-Oxo-3-hydroxy-4-phosphobutanoate in the cytosol. Erythronate 4-phosphate (4per) dehydrogenase (EC 1.1.1.290), encoded by peg.247.
- L-Glutamate + 2-Oxo-3-hydroxy-4-phosphobutanoate ⇌ 2-Oxoglutarate + O-Phospho-4-hydroxy-L-threonine in the cytosol. O-Phospho-4-hydroxy-L-threonine:2-oxoglutarate aminotransferase (EC 2.6.1.52), encoded by peg.2194.
- 1-deoxy-D-xylulose 5-phosphate + NAD+ + O-Phospho-4-hydroxy-L-threonine → CO2 + 2 H2O + H+ + NADH + Pyridoxine 5'-phosphate + Phosphate in the cytosol. Pyridoxine 5'-phosphate synthase, encoded by peg.1669 and peg.249.
- O2 + Pyridoxine 5'-phosphate → Hydrogen peroxide + Pyridoxal 5'-phosphate in the cytosol. pyridoxine 5'-phosphate oxidase (EC 1.4.3.5), encoded by peg.181 or peg.1834 or peg.130.
- H2O + O-Phospho-4-hydroxy-L-threonine → 4-Hydroxy-L-threonine + Phosphate in the cytosol. 4-Hydroxy-L-threonine synthase (EC 4.2.3.1), encoded by peg.1277 or peg.58.